29382.24 (emmamglass/PATHGENN): Biosynthesis of 12-, 14- and 16-membered macrolides
Organism: Staphylococcus cohnii
16 reactions and 1 gene.
The model file names no subsystems; reactions are grouped by the subsystem or pathway that their identifiers have in BiGG, VMH, KEGG or MetaCyc, so a group may be only a fragment of its pathway.
The model names genes by KEGG entries, such as sma:SAVERM_945. These are probably homologs, not this organism's own genes.

reaction | equation | compartment | EC | gene rule | PMID
rxn04359_c: rxn04359 | dTDP-L-oleandrose + Avermectin A1b aglycone ⇌ Avermectin A1b monosaccharide + dTDP | cytosol | 2.4.1.- | sma:SAVERM_945 | -
rxn04360_c: rxn04360 | dTDP-L-oleandrose + Avermectin A1b monosaccharide ⇌ Avermectin A1b + dTDP | cytosol | 2.4.1.- | sma:SAVERM_945 | -
rxn04357_c: rxn04357 | Avermectin B1b aglycone + dTDP-L-oleandrose ⇌ Avermectin B1b monosaccharide + dTDP | cytosol | 2.4.1.- | sma:SAVERM_945 | -
rxn04351_c: rxn04351 | Avermectin A1a aglycone + dTDP-L-oleandrose ⇌ Avermectin A1a monosaccharide + dTDP | cytosol | 2.4.1.- | sma:SAVERM_945 | -
rxn04347_c: rxn04347 | Avermectin A2a aglycone + dTDP-L-oleandrose ⇌ Avermectin A2a monosaccharide + dTDP | cytosol | 2.4.1.- | sma:SAVERM_945 | -
rxn04350_c: rxn04350 | Avermectin B1a monosaccharide + dTDP-L-oleandrose ⇌ Avermectin B1a + dTDP | cytosol | 2.4.1.- | sma:SAVERM_945 | -
rxn04346_c: rxn04346 | Avermectin B2a monosaccharide + dTDP-L-oleandrose ⇌ Avermectin B2a + dTDP | cytosol | 2.4.1.- | sma:SAVERM_945 | -
rxn04352_c: rxn04352 | dTDP-L-oleandrose + Avermectin A1a monosaccharide ⇌ Avermectin A1a + dTDP | cytosol | 2.4.1.- | sma:SAVERM_945 | -
rxn04354_c: rxn04354 | Avermectin B2b monosaccharide + dTDP-L-oleandrose ⇌ Avermectin B2b + dTDP | cytosol | 2.4.1.- | sma:SAVERM_945 | -
rxn04356_c: rxn04356 | Avermectin A2b monosaccharide + dTDP-L-oleandrose ⇌ Avermectin A2b + dTDP | cytosol | 2.4.1.- | sma:SAVERM_945 | -
rxn04349_c: rxn04349 | Avermectin B1a aglycone + dTDP-L-oleandrose ⇌ Avermectin B1a monosaccharide + dTDP | cytosol | 2.4.1.- | sma:SAVERM_945 | -
rxn04345_c: rxn04345 | Avermectin B2a aglycone + dTDP-L-oleandrose ⇌ Avermectin B2a monosaccharide + dTDP | cytosol | 2.4.1.- | sma:SAVERM_945 | -
rxn04358_c: rxn04358 | dTDP-L-oleandrose + Avermectin B1b monosaccharide ⇌ Avermectin B1b + dTDP | cytosol | 2.4.1.- | sma:SAVERM_945 | -
rxn04355_c: rxn04355 | Avermectin A2b aglycone + dTDP-L-oleandrose ⇌ Avermectin A2b monosaccharide + dTDP | cytosol | 2.4.1.- | sma:SAVERM_945 | -
rxn04348_c: rxn04348 | dTDP-L-oleandrose + Avermectin A2a monosaccharide ⇌ Avermectin A2a + dTDP | cytosol | 2.4.1.- | sma:SAVERM_945 | -
rxn04353_c: rxn04353 | Avermectin B2b aglycone + dTDP-L-oleandrose ⇌ Avermectin B2b monosaccharide + dTDP | cytosol | 2.4.1.- | sma:SAVERM_945 | -